One subsystem of AGORA2 Bacillus thuringiensis serovar pulsiensis BGSC 4CC1, a genome-scale metabolic model of Bacillus thuringiensis serovar pulsiensis BGSC 4CC1, version 2.01: 119 reactions and 26 genes (part 1 of 2).

1. 2-methylpropionyl-ACPmalonyl-[acyl-carrier-protein] C-acyltransferase (decarboxylating), EC 2.3.1.41
   2-methylpropionyl-ACP,isobutyryl-ACP + proton + Malonyl-[acyl-carrier protein] -> 4-methyl-3-oxo-pentanoyl-ACP + acyl carrier protein + Carbon dioxide  (cytosol)
   Genes: (BTHUR0012_RS28945 or BTHUR0012_RS05775) and (BTHUR0012_RS05770 or BTHUR0012_RS09285 or BTHUR0012_RS08800)
   MetaNetX MNXR47568

2. 4-methyl-3-oxo-pentanoyl-ACPNADP+ oxidoreductase, EC 1.1.1.100
   4-methyl-3-oxo-pentanoyl-ACP + proton + Nicotinamide adenine dinucleotide phosphate - reduced <-> 4-methyl-3-hydroxy-pentanoyl-ACP + Nicotinamide adenine dinucleotide phosphate  (cytosol)
   Genes: BTHUR0012_RS09425 or BTHUR0012_RS20525 or BTHUR0012_RS17790 or BTHUR0012_RS22420 or BTHUR0012_RS19350 or BTHUR0012_RS11175 or BTHUR0012_RS00860
   MetaNetX MNXR27684

3. 3-methylbutanoyl-ACPmalonyl-[acyl-carrier-protein] C-acyltransferase (decarboxylating), EC 2.3.1.41
   3-methylbutanoyl-ACP,isovaleryl-ACP + proton + Malonyl-[acyl-carrier protein] -> 5-methyl-3-oxo-hexanoyl-ACP + acyl carrier protein + Carbon dioxide  (cytosol)
   Genes: (BTHUR0012_RS28945 or BTHUR0012_RS05775) and (BTHUR0012_RS05770 or BTHUR0012_RS08800 or BTHUR0012_RS09285)
   MetaNetX MNXR47561

4. 5-methyl-3-oxo-hexanoyl-ACPNADP+ oxidoreductase, EC 1.1.1.100
   5-methyl-3-oxo-hexanoyl-ACP + proton + Nicotinamide adenine dinucleotide phosphate - reduced <-> 5-methyl-3-hydroxy-hexanoyl-ACP + Nicotinamide adenine dinucleotide phosphate  (cytosol)
   Genes: BTHUR0012_RS11175 or BTHUR0012_RS19350 or BTHUR0012_RS00860 or BTHUR0012_RS20525 or BTHUR0012_RS09425 or BTHUR0012_RS22420 or BTHUR0012_RS17790
   MetaNetX MNXR27659

5. 5-methyl-3-hydroxy-hexanoyl-ACP hydro-lyase, EC 4.2.1.59
   5-methyl-3-hydroxy-hexanoyl-ACP -> 5-methyl-trans-hex-2-enoyl-ACP + Water  (cytosol)
   MetaNetX MNXR27660

6. 5-methyl-trans-hex-2-enoyl-ACPNAD+ oxidoreductase (A-specific), EC 1.3.1.9
   5-methyl-trans-hex-2-enoyl-ACP + proton + Nicotinamide adenine dinucleotide - reduced -> 5-methyl-hexanoyl-ACP + Nicotinamide adenine dinucleotide  (cytosol)
   Genes: BTHUR0012_RS05990
   MetaNetX MNXR27713

7. 5-methyl-hexanoyl-ACPmalonyl-[acyl-carrier-protein] C-acyltransferase (decarboxylating), EC 2.3.1.41
   5-methyl-hexanoyl-ACP + proton + Malonyl-[acyl-carrier protein] -> 7-methyl-3-oxo-octanoyl-ACP + acyl carrier protein + Carbon dioxide  (cytosol)
   Genes: (BTHUR0012_RS05770 or BTHUR0012_RS09285 or BTHUR0012_RS08800) and (BTHUR0012_RS28945 or BTHUR0012_RS05775)
   MetaNetX MNXR47562

8. 7-methyl-3-oxo-octanoyl-ACPNADP+ oxidoreductase, EC 1.1.1.100
   7-methyl-3-oxo-octanoyl-ACP + proton + Nicotinamide adenine dinucleotide phosphate - reduced <-> 7-methyl-3-hydroxy-octanoyl-ACP + Nicotinamide adenine dinucleotide phosphate  (cytosol)
   Genes: BTHUR0012_RS19350 or BTHUR0012_RS11175 or BTHUR0012_RS00860 or BTHUR0012_RS09425 or BTHUR0012_RS20525 or BTHUR0012_RS17790 or BTHUR0012_RS22420
   MetaNetX MNXR27663

9. 7-methyl-3-hydroxy-octanoyl-ACP hydro-lyase, EC 4.2.1.59
   7-methyl-3-hydroxy-octanoyl-ACP -> 7-methyl-trans-oct-2-enoyl-ACP + Water  (cytosol)
   MetaNetX MNXR27664

10. 7-methyl-trans-oct-2-enoyl-ACPNAD+ oxidoreductase (A-specific), EC 1.3.1.9
   7-methyl-trans-oct-2-enoyl-ACP + proton + Nicotinamide adenine dinucleotide - reduced -> 7-methyl-octanoyl-ACP + Nicotinamide adenine dinucleotide  (cytosol)
   Genes: BTHUR0012_RS05990
   MetaNetX MNXR27714

11. 7-methyl-octanoyl-ACPmalonyl-[acyl-carrier-protein] C-acyltransferase (decarboxylating), EC 2.3.1.41
   7-methyl-octanoyl-ACP + proton + Malonyl-[acyl-carrier protein] -> 9-methyl-3-oxo-decanoyl-ACP + acyl carrier protein + Carbon dioxide  (cytosol)
   Genes: (BTHUR0012_RS05770 or BTHUR0012_RS08800 or BTHUR0012_RS09285) and (BTHUR0012_RS05775 or BTHUR0012_RS28945)
   MetaNetX MNXR47563

12. 9-methyl-3-oxo-decanoyl-ACPNADP+ oxidoreductase, EC 1.1.1.100
   9-methyl-3-oxo-decanoyl-ACP + proton + Nicotinamide adenine dinucleotide phosphate - reduced <-> 9-methyl-3-hydroxy-decanoyl-ACP + Nicotinamide adenine dinucleotide phosphate  (cytosol)
   Genes: BTHUR0012_RS20525 or BTHUR0012_RS09425 or BTHUR0012_RS22420 or BTHUR0012_RS17790 or BTHUR0012_RS11175 or BTHUR0012_RS19350 or BTHUR0012_RS00860
   MetaNetX MNXR27667

13. 9-methyl-3-hydroxy-decanoyl-ACP hydro-lyase, EC 4.2.1.59
   9-methyl-3-hydroxy-decanoyl-ACP -> 9-methyl-trans-dec-2-enoyl-ACP + Water  (cytosol)
   MetaNetX MNXR27668

14. 9-methyl-trans-dec-2-enoyl-ACPNAD+ oxidoreductase (A-specific), EC 1.3.1.9
   9-methyl-trans-dec-2-enoyl-ACP + proton + Nicotinamide adenine dinucleotide - reduced -> 9-methyl-decanoyl-ACP + Nicotinamide adenine dinucleotide  (cytosol)
   Genes: BTHUR0012_RS05990
   MetaNetX MNXR27715

15. 9-methyl-decanoyl-ACPmalonyl-[acyl-carrier-protein] C-acyltransferase (decarboxylating), EC 2.3.1.41
   9-methyl-decanoyl-ACP + proton + Malonyl-[acyl-carrier protein] -> 11-methyl-3-oxo-dodecanoyl-ACP + acyl carrier protein + Carbon dioxide  (cytosol)
   Genes: (BTHUR0012_RS05775 or BTHUR0012_RS28945) and (BTHUR0012_RS09285 or BTHUR0012_RS08800 or BTHUR0012_RS05770)
   MetaNetX MNXR47564

16. 11-methyl-3-oxo-dodecanoyl-ACPNADP+ oxidoreductase, EC 1.1.1.100
   11-methyl-3-oxo-dodecanoyl-ACP + proton + Nicotinamide adenine dinucleotide phosphate - reduced <-> 11-methyl-3-hydroxy-dodecanoyl-ACP + Nicotinamide adenine dinucleotide phosphate  (cytosol)
   Genes: BTHUR0012_RS09425 or BTHUR0012_RS20525 or BTHUR0012_RS17790 or BTHUR0012_RS22420 or BTHUR0012_RS19350 or BTHUR0012_RS11175 or BTHUR0012_RS00860
   MetaNetX MNXR27671

17. 11-methyl-3-hydroxy-dodecanoyl-ACP hydro-lyase, EC 4.2.1.59
   11-methyl-3-hydroxy-dodecanoyl-ACP -> 11-methyl-trans-dodec-2-enoyl-ACP + Water  (cytosol)
   MetaNetX MNXR27672

18. 11-methyl-trans-dodec-2-enoyl-ACPNAD+ oxidoreductase (A-specific), EC 1.3.1.9
   11-methyl-trans-dodec-2-enoyl-ACP + proton + Nicotinamide adenine dinucleotide - reduced -> 11-methyl-dodecanoyl-ACP + Nicotinamide adenine dinucleotide  (cytosol)
   Genes: BTHUR0012_RS05990
   MetaNetX MNXR27716

19. 11-methyl-dodecanoyl-ACPmalonyl-[acyl-carrier-protein] C-acyltransferase (decarboxylating), EC 2.3.1.41
   11-methyl-dodecanoyl-ACP + proton + Malonyl-[acyl-carrier protein] -> 13-methyl-3-oxo-tetra-decanoyl-ACP + acyl carrier protein + Carbon dioxide  (cytosol)
   Genes: (BTHUR0012_RS05775 or BTHUR0012_RS28945) and (BTHUR0012_RS05770 or BTHUR0012_RS09285 or BTHUR0012_RS08800)
   MetaNetX MNXR47565

20. 13-methyl-3-oxo-tetra-decanoyl-ACPNADP+ oxidoreductase, EC 1.1.1.100
   13-methyl-3-oxo-tetra-decanoyl-ACP + proton + Nicotinamide adenine dinucleotide phosphate - reduced <-> 13-methyl-3-hydroxy-tetra-decanoyl-ACP + Nicotinamide adenine dinucleotide phosphate  (cytosol)
   Genes: BTHUR0012_RS22420 or BTHUR0012_RS17790 or BTHUR0012_RS20525 or BTHUR0012_RS09425 or BTHUR0012_RS00860 or BTHUR0012_RS11175 or BTHUR0012_RS19350
   MetaNetX MNXR27675

21. 13-methyl-3-hydroxy-tetra-decanoyl-ACP hydro-lyase, EC 4.2.1.59
   13-methyl-3-hydroxy-tetra-decanoyl-ACP -> 13-methyl-trans-tetra-dec-2-enoyl-ACP + Water  (cytosol)
   MetaNetX MNXR27676

22. 13-methyl-trans-tetra-dec-2-enoyl-ACPNAD+ oxidoreductase (A-specific), EC 1.3.1.9
   13-methyl-trans-tetra-dec-2-enoyl-ACP + proton + Nicotinamide adenine dinucleotide - reduced -> 13-methyl-tetra-decanoyl-ACP + Nicotinamide adenine dinucleotide  (cytosol)
   Genes: BTHUR0012_RS05990
   MetaNetX MNXR27717

23. 13-methyl-tetra-decanoyl-ACPmalonyl-[acyl-carrier-protein] C-acyltransferase (decarboxylating), EC 2.3.1.41
   13-methyl-tetra-decanoyl-ACP + proton + Malonyl-[acyl-carrier protein] -> 15-methyl-3-oxo-hexa-decanoyl-ACP + acyl carrier protein + Carbon dioxide  (cytosol)
   Genes: (BTHUR0012_RS05775 or BTHUR0012_RS28945) and (BTHUR0012_RS09285 or BTHUR0012_RS08800 or BTHUR0012_RS05770)
   MetaNetX MNXR47566

24. 15-methyl-3-oxo-hexa-decanoyl-ACPNADP+ oxidoreductase, EC 1.1.1.100
   15-methyl-3-oxo-hexa-decanoyl-ACP + proton + Nicotinamide adenine dinucleotide phosphate - reduced <-> 15-methyl-3-hydroxy-hexa-decanoyl-ACP + Nicotinamide adenine dinucleotide phosphate  (cytosol)
   Genes: BTHUR0012_RS19350 or BTHUR0012_RS11175 or BTHUR0012_RS00860 or BTHUR0012_RS09425 or BTHUR0012_RS20525 or BTHUR0012_RS17790 or BTHUR0012_RS22420
   MetaNetX MNXR27679

25. 15-methyl-3-hydroxy-hexa-decanoyl-ACP hydro-lyase, EC 4.2.1.59
   15-methyl-3-hydroxy-hexa-decanoyl-ACP -> 15-methyl-trans-hexa-dec-2-enoyl-ACP + Water  (cytosol)
   MetaNetX MNXR27680

26. 15-methyl-trans-hexa-dec-2-enoyl-ACPNAD+ oxidoreductase (A-specific), EC 1.3.1.9
   15-methyl-trans-hexa-dec-2-enoyl-ACP + proton + Nicotinamide adenine dinucleotide - reduced -> 15-methyl-hexa-decanoyl-ACP + Nicotinamide adenine dinucleotide  (cytosol)
   Genes: BTHUR0012_RS05990
   MetaNetX MNXR27718

27. 4-methyl-3-oxo-hexanoyl-ACPmalonyl-[acyl-carrier-protein] C-acyltransferase (decarboxylating), EC 2.3.1.41
   2-methylbutanoyl-ACP,2-methylbutyryl-ACP + proton + Malonyl-[acyl-carrier protein] -> 4-methyl-3-oxo-hexanoyl-ACP + acyl carrier protein + Carbon dioxide  (cytosol)
   Genes: (BTHUR0012_RS05775 or BTHUR0012_RS28945) and (BTHUR0012_RS08800 or BTHUR0012_RS09285 or BTHUR0012_RS05770)
   MetaNetX MNXR47554

28. 4-methyl-3-oxo-hexanoyl-ACPNADP+ oxidoreductase, EC 1.1.1.100
   4-methyl-3-oxo-hexanoyl-ACP + proton + Nicotinamide adenine dinucleotide phosphate - reduced <-> 4-methyl-3-hydroxy-hexanoyl-ACP + Nicotinamide adenine dinucleotide phosphate  (cytosol)
   Genes: BTHUR0012_RS00860 or BTHUR0012_RS19350 or BTHUR0012_RS11175 or BTHUR0012_RS17790 or BTHUR0012_RS22420 or BTHUR0012_RS09425 or BTHUR0012_RS20525
   MetaNetX MNXR27634

29. 4-methyl-3-hydroxy-hexanoyl-ACP hydro-lyase, EC 4.2.1.59
   4-methyl-3-hydroxy-hexanoyl-ACP -> 4-methyl-trans-hex-2-enoyl-ACP + Water  (cytosol)
   MetaNetX MNXR27635

30. 4-methyl-trans-hex-2-enoyl-ACPNAD+ oxidoreductase (A-specific), EC 1.3.1.9
   4-methyl-trans-hex-2-enoyl-ACP + proton + Nicotinamide adenine dinucleotide - reduced -> 4-methyl-hexanoyl-ACP + Nicotinamide adenine dinucleotide  (cytosol)
   Genes: BTHUR0012_RS05990
   MetaNetX MNXR27707

31. 4-methyl-hexanoyl-ACPmalonyl-[acyl-carrier-protein] C-acyltransferase (decarboxylating), EC 2.3.1.41
   4-methyl-hexanoyl-ACP + proton + Malonyl-[acyl-carrier protein] -> 6-methyl-3-oxo-octanoyl-ACP + acyl carrier protein + Carbon dioxide  (cytosol)
   Genes: (BTHUR0012_RS28945 or BTHUR0012_RS05775) and (BTHUR0012_RS08800 or BTHUR0012_RS09285 or BTHUR0012_RS05770)
   MetaNetX MNXR47555

32. 6-methyl-3-oxo-octanoyl-ACPNADP+ oxidoreductase, EC 1.1.1.100
   6-methyl-3-oxo-octanoyl-ACP + proton + Nicotinamide adenine dinucleotide phosphate - reduced <-> 6-methyl-3-hydroxy-octanoyl-ACP + Nicotinamide adenine dinucleotide phosphate  (cytosol)
   Genes: BTHUR0012_RS17790 or BTHUR0012_RS22420 or BTHUR0012_RS09425 or BTHUR0012_RS20525 or BTHUR0012_RS00860 or BTHUR0012_RS19350 or BTHUR0012_RS11175
   MetaNetX MNXR27638

33. 6-methyl-3-hydroxy-octanoyl-ACP hydro-lyase, EC 4.2.1.59
   6-methyl-3-hydroxy-octanoyl-ACP -> 6-methyl-trans-oct-2-enoyl-ACP + Water  (cytosol)
   MetaNetX MNXR27639

34. 6-methyl-trans-oct-2-enoyl-ACPNAD+ oxidoreductase (A-specific), EC 1.3.1.9
   6-methyl-trans-oct-2-enoyl-ACP + proton + Nicotinamide adenine dinucleotide - reduced -> 6-methyl-octanoyl-ACP + Nicotinamide adenine dinucleotide  (cytosol)
   Genes: BTHUR0012_RS05990
   MetaNetX MNXR27708

35. 6-methyl-octanoyl-ACPmalonyl-[acyl-carrier-protein] C-acyltransferase (decarboxylating), EC 2.3.1.41
   6-methyl-octanoyl-ACP + proton + Malonyl-[acyl-carrier protein] -> 8-methyl-3-oxo-decanoyl-ACP + acyl carrier protein + Carbon dioxide  (cytosol)
   Genes: (BTHUR0012_RS05770 or BTHUR0012_RS09285 or BTHUR0012_RS08800) and (BTHUR0012_RS28945 or BTHUR0012_RS05775)
   MetaNetX MNXR47556

36. 8-methyl-3-oxo-decanoyl-ACPNADP+ oxidoreductase, EC 1.1.1.100
   8-methyl-3-oxo-decanoyl-ACP + proton + Nicotinamide adenine dinucleotide phosphate - reduced <-> 8-methyl-3-hydroxy-decanoyl-ACP + Nicotinamide adenine dinucleotide phosphate  (cytosol)
   Genes: BTHUR0012_RS09425 or BTHUR0012_RS20525 or BTHUR0012_RS17790 or BTHUR0012_RS22420 or BTHUR0012_RS19350 or BTHUR0012_RS11175 or BTHUR0012_RS00860
   MetaNetX MNXR27642

37. 8-methyl-3-hydroxy-decanoyl-ACP hydro-lyase, EC 4.2.1.59
   8-methyl-3-hydroxy-decanoyl-ACP -> 8-methyl-trans-dec-2-enoyl-ACP + Water  (cytosol)
   MetaNetX MNXR27643

38. 8-methyl-trans-dec-2-enoyl-ACPNAD+ oxidoreductase (A-specific), EC 1.3.1.9
   8-methyl-trans-dec-2-enoyl-ACP + proton + Nicotinamide adenine dinucleotide - reduced -> 8-methyl-decanoyl-ACP + Nicotinamide adenine dinucleotide  (cytosol)
   Genes: BTHUR0012_RS05990
   MetaNetX MNXR27709

39. 8-methyl-decanoyl-ACPmalonyl-[acyl-carrier-protein] C-acyltransferase (decarboxylating), EC 2.3.1.41
   8-methyl-decanoyl-ACP + proton + Malonyl-[acyl-carrier protein] -> 10-methyl-3-oxo-dodecanoyl-ACP + acyl carrier protein + Carbon dioxide  (cytosol)
   Genes: (BTHUR0012_RS05770 or BTHUR0012_RS08800 or BTHUR0012_RS09285) and (BTHUR0012_RS28945 or BTHUR0012_RS05775)
   MetaNetX MNXR47557

40. 10-methyl-3-oxo-dodecanoyl-ACPNADP+ oxidoreductase, EC 1.1.1.100
   10-methyl-3-oxo-dodecanoyl-ACP + proton + Nicotinamide adenine dinucleotide phosphate - reduced <-> 10-methyl-3-hydroxy-dodecanoyl-ACP + Nicotinamide adenine dinucleotide phosphate  (cytosol)
   Genes: BTHUR0012_RS17790 or BTHUR0012_RS22420 or BTHUR0012_RS09425 or BTHUR0012_RS20525 or BTHUR0012_RS00860 or BTHUR0012_RS19350 or BTHUR0012_RS11175
   MetaNetX MNXR27646

41. 10-methyl-3-hydroxy-dodecanoyl-ACP hydro-lyase, EC 4.2.1.59
   10-methyl-3-hydroxy-dodecanoyl-ACP -> 10-methyl-trans-dodec-2-enoyl-ACP + Water  (cytosol)
   MetaNetX MNXR27647

42. 10-methyl-trans-dodec-2-enoyl-ACPNAD+ oxidoreductase (A-specific), EC 1.3.1.9
   10-methyl-trans-dodec-2-enoyl-ACP + proton + Nicotinamide adenine dinucleotide - reduced -> 10-methyl-dodecanoyl-ACP + Nicotinamide adenine dinucleotide  (cytosol)
   Genes: BTHUR0012_RS05990
   MetaNetX MNXR27710

43. 10-methyl-dodecanoyl-ACPmalonyl-[acyl-carrier-protein] C-acyltransferase (decarboxylating), EC 2.3.1.41
   10-methyl-dodecanoyl-ACP + proton + Malonyl-[acyl-carrier protein] -> 12-methyl-3-oxo-tetra-decanoyl-ACP + acyl carrier protein + Carbon dioxide  (cytosol)
   Genes: (BTHUR0012_RS28945 or BTHUR0012_RS05775) and (BTHUR0012_RS08800 or BTHUR0012_RS09285 or BTHUR0012_RS05770)
   MetaNetX MNXR47558

44. 12-methyl-3-oxo-tetra-decanoyl-ACPNADP+ oxidoreductase, EC 1.1.1.100
   12-methyl-3-oxo-tetra-decanoyl-ACP + proton + Nicotinamide adenine dinucleotide phosphate - reduced <-> 12-methyl-3-hydroxy-tetra-decanoyl-ACP + Nicotinamide adenine dinucleotide phosphate  (cytosol)
   Genes: BTHUR0012_RS22420 or BTHUR0012_RS17790 or BTHUR0012_RS20525 or BTHUR0012_RS09425 or BTHUR0012_RS00860 or BTHUR0012_RS11175 or BTHUR0012_RS19350
   MetaNetX MNXR27650

45. 12-methyl-3-hydroxy-tetra-decanoyl-ACP hydro-lyase, EC 4.2.1.59
   12-methyl-3-hydroxy-tetra-decanoyl-ACP -> 12-methyl-trans-tetra-dec-2-enoyl-ACP + Water  (cytosol)
   MetaNetX MNXR27651

46. 12-methyl-trans-tetra-dec-2-enoyl-ACPNAD+ oxidoreductase (A-specific), EC 1.3.1.9
   12-methyl-trans-tetra-dec-2-enoyl-ACP + proton + Nicotinamide adenine dinucleotide - reduced -> 12-methyl-tetra-decanoyl-ACP + Nicotinamide adenine dinucleotide  (cytosol)
   Genes: BTHUR0012_RS05990
   MetaNetX MNXR27711

47. 12-methyl-tetra-decanoyl-ACPmalonyl-[acyl-carrier-protein] C-acyltransferase (decarboxylating), EC 2.3.1.41
   12-methyl-tetra-decanoyl-ACP + proton + Malonyl-[acyl-carrier protein] -> 14-methyl-3-oxo-hexa-decanoyl-ACP + acyl carrier protein + Carbon dioxide  (cytosol)
   Genes: (BTHUR0012_RS05775 or BTHUR0012_RS28945) and (BTHUR0012_RS05770 or BTHUR0012_RS09285 or BTHUR0012_RS08800)
   MetaNetX MNXR47559

48. 14-methyl-3-oxo-hexa-decanoyl-ACPNADP+ oxidoreductase, EC 1.1.1.100
   14-methyl-3-oxo-hexa-decanoyl-ACP + proton + Nicotinamide adenine dinucleotide phosphate - reduced <-> 14-methyl-3-hydroxy-hexa-decanoyl-ACP + Nicotinamide adenine dinucleotide phosphate  (cytosol)
   Genes: BTHUR0012_RS17790 or BTHUR0012_RS22420 or BTHUR0012_RS09425 or BTHUR0012_RS20525 or BTHUR0012_RS00860 or BTHUR0012_RS19350 or BTHUR0012_RS11175
   MetaNetX MNXR27654

49. 14-methyl-3-hydroxy-hexa-decanoyl-ACP hydro-lyase, EC 4.2.1.59
   14-methyl-3-hydroxy-hexa-decanoyl-ACP -> 14-methyl-trans-hexa-dec-2-enoyl-ACP + Water  (cytosol)
   MetaNetX MNXR27655

50. 14-methyl-trans-hexa-dec-2-enoyl-ACPNAD+ oxidoreductase (A-specific), EC 1.3.1.9
   14-methyl-trans-hexa-dec-2-enoyl-ACP + proton + Nicotinamide adenine dinucleotide - reduced -> 14-methyl-hexa-decanoyl-ACP + Nicotinamide adenine dinucleotide  (cytosol)
   Genes: BTHUR0012_RS05990
   MetaNetX MNXR27712

51. enoyl-[acyl-carrier-protein] reductase (NADH) (n-C10:0), EC 1.3.1.9
   proton + Nicotinamide adenine dinucleotide - reduced + trans-Dec-2-enoyl-[acyl-carrier protein] -> Decanoyl-ACP (n-C10:0ACP) + Nicotinamide adenine dinucleotide  (cytosol)
   Genes: BTHUR0012_RS05990
   MetaNetX MNXR68768

52. 3-oxoacyl-[acyl-carrier-protein] synthase (n-C12:0), EC 2.3.1.41
   Decanoyl-ACP (n-C10:0ACP) + proton + Malonyl-[acyl-carrier protein] -> 3-Oxododecanoyl-[acyl-carrier protein] + acyl carrier protein + Carbon dioxide  (cytosol)
   Genes: (BTHUR0012_RS09285 or BTHUR0012_RS08800 or BTHUR0012_RS05770) and (BTHUR0012_RS28945 or BTHUR0012_RS05775)
   MetaNetX MNXR81381

53. 3-oxoacyl-[acyl-carrier-protein] reductase (n-C12:0), EC 1.1.1.100
   3-Oxododecanoyl-[acyl-carrier protein] + proton + Nicotinamide adenine dinucleotide phosphate - reduced <-> (R)-3-Hydroxydodecanoyl-[acyl-carrier protein] + Nicotinamide adenine dinucleotide phosphate  (cytosol)
   Genes: BTHUR0012_RS00860 or BTHUR0012_RS11175 or BTHUR0012_RS19350 or BTHUR0012_RS22420 or BTHUR0012_RS17790 or BTHUR0012_RS20525 or BTHUR0012_RS09425
   MetaNetX MNXR68184

54. 10-methyl-trans-undec-2-enoyl-ACPNAD+ oxidoreductase (A-specific), EC 1.3.1.9
   10-methyl-trans-undec-2-enoyl-ACP + proton + Nicotinamide adenine dinucleotide - reduced -> 10-methyl-undecanoyl-ACP + Nicotinamide adenine dinucleotide  (cytosol)
   Genes: BTHUR0012_RS05990
   MetaNetX MNXR27722

55. 10-methyl-undecanoyl-ACPmalonyl-[acyl-carrier-protein] C-acyltransferase (decarboxylating), EC 2.3.1.41
   10-methyl-undecanoyl-ACP + proton + Malonyl-[acyl-carrier protein] -> 12-methyl-3-oxo-tridecanoyl-ACP + acyl carrier protein + Carbon dioxide  (cytosol)
   Genes: (BTHUR0012_RS05775 or BTHUR0012_RS28945) and (BTHUR0012_RS05770 or BTHUR0012_RS09285 or BTHUR0012_RS08800)
   MetaNetX MNXR47572

56. 12-methyl-3-oxo-tridecanoyl-ACPNADP+ oxidoreductase, EC 1.1.1.100
   12-methyl-3-oxo-tridecanoyl-ACP + proton + Nicotinamide adenine dinucleotide phosphate - reduced <-> 12-methyl-3-hydroxy-tridecanoyl-ACP + Nicotinamide adenine dinucleotide phosphate  (cytosol)
   Genes: BTHUR0012_RS19350 or BTHUR0012_RS11175 or BTHUR0012_RS00860 or BTHUR0012_RS09425 or BTHUR0012_RS20525 or BTHUR0012_RS17790 or BTHUR0012_RS22420
   MetaNetX MNXR27700

57. enoyl-[acyl-carrier-protein] reductase (NADH) (n-C12:0), EC 1.3.1.9
   proton + Nicotinamide adenine dinucleotide - reduced + trans-Dodec-2-enoyl-[acyl-carrier protein] -> Dodecanoyl-ACP (n-C12:0ACP) + Nicotinamide adenine dinucleotide  (cytosol)
   Genes: BTHUR0012_RS05990
   MetaNetX MNXR68770

58. 3-oxoacyl-[acyl-carrier-protein] synthase (n-C14:0), EC 2.3.1.41
   Dodecanoyl-ACP (n-C12:0ACP) + proton + Malonyl-[acyl-carrier protein] -> 3-Oxotetradecanoyl-[acyl-carrier protein] + acyl carrier protein + Carbon dioxide  (cytosol)
   Genes: (BTHUR0012_RS05770 or BTHUR0012_RS08800 or BTHUR0012_RS09285) and (BTHUR0012_RS28945 or BTHUR0012_RS05775)
   MetaNetX MNXR81382

59. 3-oxoacyl-[acyl-carrier-protein] reductase (n-C14:0), EC 1.1.1.100
   3-Oxotetradecanoyl-[acyl-carrier protein] + proton + Nicotinamide adenine dinucleotide phosphate - reduced <-> (R)-3-Hydroxytetradecanoyl-[acyl-carrier protein] + Nicotinamide adenine dinucleotide phosphate  (cytosol)
   Genes: BTHUR0012_RS22420 or BTHUR0012_RS17790 or BTHUR0012_RS20525 or BTHUR0012_RS09425 or BTHUR0012_RS00860 or BTHUR0012_RS11175 or BTHUR0012_RS19350
   MetaNetX MNXR68185

Subsystem: Fatty acid synthesis